Terpenoid backbone biosynthesis - Corallococcus macrosporus DSM 14697
KEGG pathway mmas00900
Organism: Corallococcus macrosporus DSM 14697 (Prokaryotes > Bacteria > Myxococcota > Corallococcus)
Derived from the reference map by orthology, which does not show that the pathway is active here.
Class: Metabolism > Metabolism of terpenoids and polyketides

Terpenoids, also known as isoprenoids, are a large class of natural products consisting of isoprene (C5) units. There are two biosynthetic pathways, the mevalonate pathway and the non-mevalonate pathway or the MEP/DOXP pathway, for the terpenoid building blocks: isopentenyl diphosphate (IPP) and dimethylallyl diphosphate (DMAPP). The action of prenyltransferases then generates higher-order building blocks: geranyl diphosphate (GPP), farsenyl diphosphate (FPP), and geranylgeranyl diphosphate (GGPP), which are the precursors of monoterpenoids (C10), sesquiterpenoids (C15), and diterpenoids (C20), respectively. Condensation of these building blocks gives rise to the precursors of sterols (C30) and carotenoids (C40). The MEP/DOXP pathway is absent in higher animals and fungi, but in green plants the MEP/DOXP and mevalonate pathways co-exist in separate cellular compartments. The MEP/DOXP pathway, operating in the plastids, is responsible for the formation of essential oil monoterpenes and linalyl acetate, some sesquiterpenes, diterpenes, and carotenoids and phytol. The mevalonate pathway, operating in the cytosol, gives rise to triterpenes, sterols, and most sesquiterpenes.

C10-C20 isoprenoid biosynthesis, bacteria (module M00364, complete in this genome):
(1) Dimethylallyl diphosphate + Isopentenyl diphosphate => Geranyl diphosphate. Dimethylallyl diphosphate + Isopentenyl diphosphate <=> Diphosphate + Geranyl diphosphate (R01658, EC 2.5.1.1). Catalysed by geranylgeranyl diphosphate synthase, type I: MYMAC_000918; geranylgeranyl diphosphate synthase, type II: MYMAC_004534.
(2) Geranyl diphosphate + Isopentenyl diphosphate => trans,trans-Farnesyl diphosphate. Geranyl diphosphate + Isopentenyl diphosphate <=> Diphosphate + trans,trans-Farnesyl diphosphate (R02003, EC 2.5.1.10). Catalysed by geranylgeranyl diphosphate synthase, type I: MYMAC_000918; geranylgeranyl diphosphate synthase, type II: MYMAC_004534.
(3) trans,trans-Farnesyl diphosphate + Isopentenyl diphosphate => Geranylgeranyl diphosphate. trans,trans-Farnesyl diphosphate + Isopentenyl diphosphate <=> Diphosphate + Geranylgeranyl diphosphate (R02061, EC 2.5.1.29). Catalysed by geranylgeranyl diphosphate synthase, type I: MYMAC_000918; geranylgeranyl diphosphate synthase, type II: MYMAC_004534.

C5 isoprenoid biosynthesis, mevalonate pathway (module M00095, partly present):
(1) Acetyl-CoA <=> Acetoacetyl-CoA. 2 Acetyl-CoA <=> CoA + Acetoacetyl-CoA (R00238, EC 2.3.1.9). Catalysed by acetyl-CoA C-acetyltransferase: MYMAC_003735, MYMAC_006688.
(2) Acetoacetyl-CoA + Acetyl-CoA => (S)-3-Hydroxy-3-methylglutaryl-CoA. (S)-3-Hydroxy-3-methylglutaryl-CoA + CoA <=> Acetyl-CoA + H2O + Acetoacetyl-CoA (R01978, EC 2.3.3.10). Catalysed by hydroxymethylglutaryl-CoA synthase: MYMAC_004186, MYMAC_002708.
(3) (S)-3-Hydroxy-3-methylglutaryl-CoA => (R)-Mevalonate. Reaction R02082. No gene is listed for this step.
(4) (R)-Mevalonate => (R)-5-Phosphomevalonate. ATP + (R)-Mevalonate <=> ADP + (R)-5-Phosphomevalonate (R02245, EC 2.7.1.36). Catalysed by mevalonate kinase: MYMAC_004896.
(5) (R)-5-Phosphomevalonate => (R)-5-Diphosphomevalonate. ATP + (R)-5-Phosphomevalonate <=> ADP + (R)-5-Diphosphomevalonate (R03245, EC 2.7.4.2). Catalysed by phosphomevalonate kinase: MYMAC_004894.
(6) (R)-5-Diphosphomevalonate => Isopentenyl diphosphate. ATP + (R)-5-Diphosphomevalonate <=> ADP + Orthophosphate + Isopentenyl diphosphate + CO2 (R01121, EC 4.1.1.33). Catalysed by diphosphomevalonate decarboxylase: MYMAC_004895.
(7) Isopentenyl diphosphate <=> Dimethylallyl diphosphate (R01123, EC 5.3.3.2). Catalysed by isopentenyl-diphosphate Delta-isomerase: MYMAC_004898.

Further reactions:
* (S)-3-Hydroxy-3-methylglutaryl-CoA <=> (R)-Mevalonate. (R)-Mevalonate + CoA + 2 NAD+ <=> (S)-3-Hydroxy-3-methylglutaryl-CoA + 2 NADH + 2 H+ (R02081, EC 1.1.1.88). Catalysed by hydroxymethylglutaryl-CoA reductase: MYMAC_004897.
* D-Glyceraldehyde 3-phosphate + Pyruvate <=> 1-Deoxy-D-xylulose 5-phosphate. Pyruvate + D-Glyceraldehyde 3-phosphate <=> 1-Deoxy-D-xylulose 5-phosphate + CO2 (R05636, EC 2.2.1.7). Catalysed by 1-deoxy-D-xylulose-5-phosphate synthase: MYMAC_004533.
* trans,trans-Farnesyl diphosphate => di-trans,poly-cis-Undecaprenyl diphosphate. trans,trans-Farnesyl diphosphate + 8 Isopentenyl diphosphate <=> di-trans,poly-cis-Undecaprenyl diphosphate + 8 Diphosphate (R06447, EC 2.5.1.31). Catalysed by undecaprenyl diphosphate synthase: MYMAC_002516.

Modules complete in this genome:
* C10-C20 isoprenoid biosynthesis, bacteria (M00364)
* C10-C20 isoprenoid biosynthesis, archaea (M00365)
